Sphingolipid metabolism in Prevotella melaninogenica ATCC 25845
Subsystem of 553174.6 (emmamglass/Bacterial_Pathogens_GENRE_Database), a genome-scale metabolic model of Prevotella melaninogenica ATCC 25845. It holds 4 reactions and 14 genes.
The model file names no subsystems; reactions are grouped by the subsystem or pathway that their identifiers have in BiGG, VMH, KEGG or MetaCyc, so a group may be only a fragment of its pathway.
Gene identifiers with a prefix, such as alus:STSP2_02529, appear to be sequence matches in KEGG and can belong to other species.

1. R06099, EC 3.2.1.23
   LacCer + H2O ⇌ alpha-D-Galactose + Glucocerebroside  (cytosol)
   Genes: alus:STSP2_02529 or pmz:HMPREF0659_A6982 or pmz:HMPREF0659_A7183 or lrs:PX52LOC_03356 or pmz:HMPREF0659_A7262 or pmz:HMPREF0659_A6062

2. Digalactosylceramide galactohydrolase, EC 3.2.1.22
   Digalactosylceramide + H2O ⇌ Cerebroside + beta D-Galactose  (cytosol)
   Genes: bsca:BBSC_1866 or pmz:HMPREF0659_A6322 or bvs:BARVI_10620

3. Acylneuraminyl hydrolase, EC 3.2.1.18
   5-acetamido-3,5-dideoxy-D-glycero-beta-D-galacto-non-2-ulopyranosonate + Cerebroside ⇌ GM4 + H2O  (cytosol)
   Genes: pmz:HMPREF0659_A6973 or tpyo:X956_00875

4. Sulfatide sulfohydrolase, EC 3.1.6.1, 3.1.6.8
   Sulfatide + H2O ⇌ Sulfate + H+ + Cerebroside  (cytosol)
   Genes: spik:EXU85_28155 or psl:Psta_3724 or bcac:CGC64_04205

Genes: alus:STSP2_02529, pmz:HMPREF0659_A6982, pmz:HMPREF0659_A7183, lrs:PX52LOC_03356, pmz:HMPREF0659_A7262, pmz:HMPREF0659_A6062, bsca:BBSC_1866, pmz:HMPREF0659_A6322, bvs:BARVI_10620, pmz:HMPREF0659_A6973, tpyo:X956_00875, spik:EXU85_28155, psl:Psta_3724, bcac:CGC64_04205